One subsystem of 240612_draft_model (AzizBenA/iABA974_SoF1_GEM), a genome-scale metabolic model of an organism or community that the file does not name: 13 reactions and 15 genes.
The model file names no subsystems; reactions are grouped by the subsystem or pathway that their identifiers have in BiGG, VMH, KEGG or MetaCyc, so a group may be only a fragment of its pathway.

1. 3-HYDROXYBUTYRATE-DEHYDROGENASE-RXN, EC 1.1.1.30
   (R)-3-Hydroxybutanoate + NAD+ ⇌ Acetoacetate + H+ + NADH  (cytosol)
   Genes: AAFOLC_03365 or AAFOLC_13655

2. 3-Hydroxybutanoyl-CoA:NADP+ oxidoreductase, EC 1.1.1.157, 1.1.1.35
   Acetoacetyl-CoA + H+ + NADPH ⇌ (S)-3-Hydroxybutanoyl-CoA + NADP+  (cytosol)
   Genes: AAFOLC_10685

3. HCO3 equilibration reaction, EC 4.2.1.1
   CO2 + H2O ⇌ H+ + Bicarbonate  (cytosol)
   Genes: AAFOLC_17180 or AAFOLC_18355 (can also be spontaneous)

4. HMGL_2
   Hydroxymethylglutaryl CoA → Acetoacetate + Acetyl-CoA  (cytosol)
   Genes: AAFOLC_07745 or AAFOLC_11600 or AAFOLC_21930

5. AAAN
   Acetaldehyde + Acetyl-CoA + H+ + NADH ⇌ S-acetoin + CoA + NAD+  (cytosol)
   Genes: AAFOLC_17615

6. T2ECR
   Crotonoyl-CoA + H+ + NADPH → Butanoyl-CoA + NADP+  (cytosol)
   Genes: AAFOLC_10690 or AAFOLC_16765

7. BNOCA
   Butanoyl-CoA + H+ + NADPH → Butanal + CoA + NADP+  (cytosol)

8. Phosphate butyryltransferase, EC 2.3.1.19
   Butanoyl-CoA + Phosphate ⇌ Butanoyl phosphate + CoA  (cytosol)
   Genes: AAFOLC_10185 or AAFOLC_15500

9. VACOAI_2
   4 H+ + Vinylacetyl-CoA ⇌ Crotonyl-CoA  (cytosol)

10. Acetoin dehydrogenase, EC 1.1.1.303
   R Acetoin + NAD+ → Diacetyl + H+ + NADH  (cytosol)
   Genes: AAFOLC_07220

11. ACTD_1
   Diacetyl + NADH + H+ → R Acetoin + NAD+  (cytosol)
   Genes: AAFOLC_07995

12. Acetoin dehydrogenase
   R Acetoin + NADP+ → Diacetyl + H+ + NADPH  (cytosol)
   Genes: AAFOLC_07220

13. SAOR
   Diacetyl + NADH + H+ → S-acetoin + NAD+  (cytosol)
   Genes: AAFOLC_07995

Genes: AAFOLC_17615, AAFOLC_07220, AAFOLC_07995, AAFOLC_03365, AAFOLC_13655, AAFOLC_10685, AAFOLC_17180, AAFOLC_18355, AAFOLC_07745, AAFOLC_11600, AAFOLC_21930, AAFOLC_10185, AAFOLC_15500, AAFOLC_10690, AAFOLC_16765

Subsystem: Butanoate metabolism